AGORA2 Kluyvera intermedia NBRC 102594 ATCC 33110: Pentose and glucuronate interconversions
Organism: Kluyvera intermedia NBRC 102594 ATCC 33110
15 reactions and 16 genes.
Reactions are grouped by the subsystem they have in other AGORA2 strains.

reaction | equation | compartment | EC | gene rule | PMID
arabinose-5-phosphate isomerase | D-ribulose 5-phosphate(2-) <-> D-Arabinose 5-phosphate | cytoplasm | 5.3.1.13 | KIN01S_RS05215 | -
L-arabinitol:NADP oxidoreductase | L-arabinitol + NADP+ <-> L-arabinose + H+ + NADPH | cytoplasm | 1.1.1.21 | KIN01S_RS07005 | -
L-arabinose isomerase | L-arabinose <-> L-Ribulose | cytoplasm | 5.3.1.4 | KIN01S_RS00495 | -
altronate hydrolase | D-Altronate -> 2-Dehydro-3-deoxy-D-gluconate + H2O | cytoplasm | 4.2.1.7 | KIN01S_RS05690 | -
2-dehydro-3-deoxygluconokinase | 2-Dehydro-3-deoxy-D-gluconate + ATP -> 2-Dehydro-3-deoxy-D-gluconate 6-phosphate + ADP + H+ | cytoplasm | 2.7.1.178, 2.7.1.45 | KIN01S_RS18345 | -
glucuronate isomerase (D-glucuronate) | D-glucuronate <-> D-Fructuronate | cytoplasm | 5.3.1.12 | KIN01S_RS05685 or KIN01S_RS03205 | -
Mannonate oxidoreductase | D-Mannonate + NAD+ <-> D-Fructuronate + H+ + NADH | cytoplasm | 1.1.1.57 | KIN01S_RS03215 or KIN01S_RS01385 | -
glucuronate isomerase (D-galacturonate) | D-Galacturonate <-> D-Tagaturonate | cytoplasm | 5.3.1.12 | KIN01S_RS03205 or KIN01S_RS05685 | -
tagaturonate reductase | D-Altronate + NAD+ <-> H+ + NADH + D-Tagaturonate | cytoplasm | 1.1.1.58 | KIN01S_RS03695 | -
3-keto-L-gulonate 6-phosphate decarboxylase | 3-keto-L-gulonate-6-phosphate + H+ -> CO2 + L-Xylulose 5-phosphate | cytoplasm | 4.1.1.85 | KIN01S_RS10555 | -
L-ribulose-5-phosphate 3-epimerase | L-Ribulose 5-phosphate <-> L-Xylulose 5-phosphate | cytoplasm | - | KIN01S_RS10560 | -
D-mannonate hydrolyase | D-Mannonate -> 2-Dehydro-3-deoxy-D-gluconate + H2O | cytoplasm | 4.2.1.8 | KIN01S_RS01380 | -
L-ribulose-phosphate 4-epimerase | L-Ribulose 5-phosphate <-> D-xylulose 5-phosphate(2-) | cytoplasm | 5.1.3.4 | KIN01S_RS00490 | -
Rhamnulokinase | ATP + L-xylulose <-> ADP + H+ + L-Xylulose 1-phosphate | cytoplasm | 2.7.1.5 | KIN01S_RS11930 | -
xylose isomerase | aldehydo-D-xylose <-> D-xylulose | cytoplasm | 5.3.1.5 | KIN01S_RS09780 | -